Lipopolysaccharide Biosynthesis / Recycling in Acidobacterium capsulatum ATCC 51196
Subsystem of KBase model GCF_000022565.1, a genome-scale metabolic model of Acidobacterium capsulatum ATCC 51196. It holds 10 reactions.
The model file names no subsystems; reactions are grouped by the subsystem or pathway that their identifiers have in BiGG, VMH, KEGG or MetaCyc, so a group may be only a fragment of its pathway.

1. LPS heptose kinase I (LPS core synthesis)
   ATP + heptosyl-heptosyl-kdo2-lipidA -> ADP + 4 H+ + phospho-heptosyl-heptosyl-kdo2-lipidA  (cytosol)

2. heptosyltransferase III (LPS core synthesis)
   ADP-L-glycero-D-manno-heptose + phospho-heptosyl-heptosyl-kdo2-lipidA -> ADP + heptosyl-phospho-heptosyl-heptosyl-kdo2-lipidA  (cytosol)

3. LPS heptose kinase II (LPS core synthesis)
   ATP + heptosyl-phospho-heptosyl-heptosyl-kdo2-lipidA -> ADP + H+ + phospho-heptosyl-phospho-heptosyl-heptosyl-kdo2-lipidA  (cytosol)

4. 3-deoxy-D-manno-octulosonic acid transferase III (LPS core biosynthesis)
   CMP-KDO + phospho-heptosyl-phospho-heptosyl-heptosyl-kdo2-lipidA -> CMP + H+ + kdo-phospho-heptosyl-phospho-heptosyl-heptosyl-kdo2-lipidA  (cytosol)

5. rhamnosyltransferase I (LPS core biosynthesis)
   4 H+ + dTDP-rhamnose + kdo-phospho-heptosyl-phospho-heptosyl-heptosyl-kdo2-lipidA -> dTDP + inner core oligosaccharide lipid A  (cytosol)

6. glucosyltransferase I (LPS core synthesis)
   UDP-glucose + inner core oligosaccharide lipid A -> UDP + 4 H+ + glucosyl-inner core oligosaccharide lipid A  (cytosol)

7. galactosyltransferase I (LPS core synthesis)
   UDP-glucose + glucosyl-inner core oligosaccharide lipid A -> UDP + galactosyl-glucosyl-inner core oligosaccharide lipid A  (cytosol)

8. glucosyltransferase II (LPS core synthesis)
   UDP-glucose + galactosyl-glucosyl-inner core oligosaccharide lipid A -> UDP + glucosyl-galactosyl-glucosyl-inner core oligosaccharide lipid A  (cytosol)

9. glucosyltransferase III (LPS core synthesis)
   UDP-glucose + glucosyl-galactosyl-glucosyl-inner core oligosaccharide lipid A -> UDP + glucosyl-glucosyl-galactosyl-glucosyl-inner core oligosaccharide lipid A  (cytosol)

10. heptosyltransferase IV (LPS core synthesis)
   ADP-L-glycero-D-manno-heptose + glucosyl-glucosyl-galactosyl-glucosyl-inner core oligosaccharide lipid A -> ADP + core oligosaccharide lipid A  (cytosol)